blankName (saracardoso/Metabolic_Models): Leukotriene metabolism (part 1 of 2)
Organism: Homo sapiens
169 reactions and 205 genes.

1. MAR01084, EC 2.3.2.2
   H+ + leukotriene C4 => 5-L-gamma-glutamyl + LTD4  (extracellular)
   Genes: GGT5 or GGT1 or GGTLC2 or GGT7 or GGT2P or GGTLC1 or GGT6
   Evidence: PMID 6122208
   MetaNetX MNXR113275

2. MAR01085, EC 3.4.13.19
   H2O + LTD4 => glycine + leukotriene E4  (extracellular)
   Genes: DPEP1 or DPEP3 or DPEP2
   Evidence: PMID 3563417, 6293969
   KEGG R05055; MetaNetX MNXR109294 Closed in the default model.

3. MAR01088, EC 2.3.1.-
   CoA + H+ + N-acetyl-LTE4 <=> acetyl-CoA + leukotriene E4  (cytosol)
   Genes: ZDHHC6 or HHAT or LPCAT2 or NAT14 or SH3GLB1 or ZDHHC8 or PNPLA3 or NAA10 or PORCN or ZDHHC15 or PLA2G15 or ZDHHC2 or YKT6 or NAT9 or NAA40 or LPCAT3 or NAA50 or NAA60 or LPGAT1 or MBOAT7 or PLAAT2 or NAT10 or ZDHHC4 or ESCO1 or MBOAT2 or NAT8 or LIPT1 or LPCAT1 or ZDHHC7 or ZDHHC5 or ZDHHC1 or ZDHHC12 or ZDHHC3 or ZDHHC19 or NAT16 or ZDHHC16 or ESCO2 or MBOAT1 or LCLAT1 or NAA20 or ZDHHC24 or ZDHHC14 or ZDHHC21 or LPCAT4 or ZDHHC13 or ZDHHC22 or MBOAT4 or ZDHHC20 or DGAT2L6 or ZDHHC23 or SATL1 or ZDHHC17 or ZDHHC9 or ZDHHC11 or GLYATL3 or ZDHHC18 or ZDHHC11B or NAA80
   Evidence: PMID 9870464, 9755286, 10833489, 9526099
   MetaNetX MNXR103657

4. MAR01087
   H+ + leukotriene E4 => 11-trans-LTE4  (cytosol)

5. MAR01091, EC 2.3.1.-
   CoA + H+ + N-acetyl-LTE4 <=> acetyl-CoA + leukotriene E4  (nucleus)
   Genes: ZDHHC6 or HHAT or LPCAT2 or NAT14 or SH3GLB1 or ZDHHC8 or PNPLA3 or NAA10 or PORCN or ZDHHC15 or PLA2G15 or ZDHHC2 or YKT6 or NAT9 or NAA40 or LPCAT3 or NAA50 or NAA60 or LPGAT1 or MBOAT7 or PLAAT2 or NAT10 or ZDHHC4 or ESCO1 or MBOAT2 or NAT8 or LIPT1 or LPCAT1 or ZDHHC7 or ZDHHC5 or ZDHHC1 or ZDHHC12 or ZDHHC3 or ZDHHC19 or NAT16 or ZDHHC16 or ESCO2 or MBOAT1 or LCLAT1 or NAA20 or ZDHHC24 or ZDHHC14 or ZDHHC21 or LPCAT4 or ZDHHC13 or ZDHHC22 or MBOAT4 or ZDHHC20 or DGAT2L6 or ZDHHC23 or SATL1 or ZDHHC17 or ZDHHC9 or ZDHHC11 or GLYATL3 or ZDHHC18 or ZDHHC11B or NAA80
   Evidence: PMID 9870464, 9755286, 10833489, 9526099
   MetaNetX MNXR103657

6. MAR01093, EC 1.13.11.31, 1.13.11.34
   5,6-epoxytetraene + H2O + NADP+ <=> H+ + leukotriene A4 + NADPH + O2  (cytosol)
   Genes: ALOX5 or ALOX12
   Evidence: PMID 10224163, 9870464, 11323741
   MetaNetX MNXR103781

7. MAR01080, EC 3.3.2.6, 3.4.11.6
   H2O + leukotriene A4 => leukotriene B4  (cytosol)
   Genes: LTA4H or RNPEP
   Evidence: PMID 6490615, 2995393
   Rhea 22325, 22324; KEGG R03057; MetaNetX MNXR107919

8. MAR01100, EC 1.1.1.184
   leukotriene B4 + NAD+ => 12-keto-LTB4 + H+ + NADH  (cytosol)
   Genes: DHRS4 or CBR1 or CBR3
   Evidence: PMID 9862787, 11368003, 9799565
   KEGG R03863; MetaNetX MNXR103764, MNXR108484

9. MAR01107, EC 1.14.13.30
   12-keto-LTB4 + H+ + NADPH + O2 => 12-oxo-20-hydroxy-LTB4 + H2O + NADP+  (cytosol)
   Genes: CYP4F11 or CYP4F22 or CYP4F2 or CYP4F8 or CYP4F3
   Evidence: PMID 9799565, 9862787, 11368003
   MetaNetX MNXR103772

10. MAR01109, EC 1.14.13.30
   12-oxo-20-hydroxy-LTB4 + H+ + NADPH + O2 => 12-oxo-20-dihydroxy-LTB4 + H2O + NADP+  (cytosol)
   Genes: CYP4F11 or CYP4F22 or CYP4F2 or CYP4F8 or CYP4F3
   Evidence: PMID 9799565, 9862787, 11368003
   MetaNetX MNXR103773

11. MAR01111, EC 1.14.13.30
   12-oxo-20-dihydroxy-LTB4 + H+ + NADPH + O2 => 12-oxo-20-trihydroxy-LTB4 + H2O + NADP+  (cytosol)
   Genes: CYP4F11 or CYP4F22 or CYP4F2 or CYP4F8 or CYP4F3
   Evidence: PMID 9799565, 9862787, 11368003
   MetaNetX MNXR103774

12. MAR01114
   12-oxo-20-carboxy-LTB4 + H+ + H2O <=> 12-oxo-20-trihydroxy-LTB4  (cytosol)
   Evidence: PMID 9799565, 9862787, 11368003
   MetaNetX MNXR103776

13. MAR01113
   12,20-dioxo-LTB4 + H2O <=> 12-oxo-20-dihydroxy-LTB4  (cytosol)
   Evidence: PMID 9799565, 9862787, 11368003
   MetaNetX MNXR103775

14. MAR01119, EC 2.5.1.18
   12-keto-LTB4 + GSH <=> 12-oxo-c-LTB3  (cytosol)
   Genes: MGST1 or GSTO2 or GSTP1 or MGST2 or GSTT2 or GSTZ1 or GSTT2B or GSTM1 or GSTM5 or GSTM3 or MGST3 or PTGES or GSTO1 or HPGDS or GSTM4 or GSTA4 or GSTA3 or GSTA5 or GSTK1 or GSTM2 or GSTA1 or GSTA2
   Evidence: PMID 8244977
   MetaNetX MNXR103551

15. MAR01123, EC 1.1.1.184
   10,11-dihydro-12R-hydroxy-LTC4 + NADP+ <=> 12-oxo-c-LTB3 + H+ + NADPH  (cytosol)
   Genes: DHRS4 or CBR1 or CBR3
   Evidence: PMID 8244977
   MetaNetX MNXR103552

16. MAR01228, EC 1.3.1.-
   12-keto-LTB4 + H+ + NADH => 10,11-dihydro-12-oxo-LTB4 + NAD+  (cytosol)
   Genes: PTGR1 or HSD17B12 or TECRL
   Evidence: PMID 9862787, 8244977
   MetaNetX MNXR103897 Closed in the default model.

17. MAR01231, EC 1.1.1.184
   10,11-dihydro-12-oxo-LTB4 + H+ + NADPH => 10,11-dihydro-LTB4 + NADP+  (cytosol)
   Genes: DHRS4 or CBR1 or CBR3
   Evidence: PMID 9862787, 8244977
   MetaNetX MNXR103900 Closed in the default model.

18. MAR01234, EC 1.14.13.30
   10,11-dihydro-LTB4 + H+ + NADPH + O2 => 20-OH-10,11-dihydro-LTB4 + H2O + NADP+  (cytosol)
   Genes: CYP4F11 or CYP4F22 or CYP4F2 or CYP4F8 or CYP4F3
   Evidence: PMID 9862787, 8244977
   MetaNetX MNXR103902 Closed in the default model.

19. MAR01236, EC 1.14.13.30
   20-OH-10,11-dihydro-LTB4 + H+ + NADPH + O2 => 10,11-dihydro-20-dihydroxy-LTB4 + H2O + NADP+  (cytosol)
   Genes: CYP4F11 or CYP4F22 or CYP4F2 or CYP4F8 or CYP4F3
   Evidence: PMID 9862787, 8244977
   MetaNetX MNXR103904 Closed in the default model.

20. MAR01238, EC 1.14.13.30
   10,11-dihydro-20-dihydroxy-LTB4 + H+ + NADPH + O2 => 10,11-dihydro-20-trihydroxy-LTB4 + H2O + NADP+  (cytosol)
   Genes: CYP4F11 or CYP4F22 or CYP4F2 or CYP4F8 or CYP4F3
   Evidence: PMID 9862787, 8244977
   MetaNetX MNXR103903 Closed in the default model.

21. MAR01241
   10,11-dihydro-20-trihydroxy-LTB4 => 20-COOH-10,11-dihydro-LTB4 + H+ + H2O  (cytosol)
   MetaNetX MNXR103905 Closed in the default model.

22. MAR01244, EC 1.1.1.184
   20-COOH-10,11-dihydro-LTB4 + NADP+ => 20-COOH-LTB4 + H+ + NADPH  (cytosol)
   Genes: DHRS4 or CBR1 or CBR3
   Evidence: PMID 9862787, 8847485
   MetaNetX MNXR103987 Closed in the default model.

23. MAR01132, EC 1.2.1.3
   20-COOH-LTB4 + 2 H+ + NADH <=> 20-oxo-LTB4 + H2O + NAD+  (cytosol)
   Genes: ALDH3A2 or ALDH2 or ALDH1B1 or ALDH9A1 or ALDH7A1
   Evidence: PMID 9799565, 9862787, 11368003
   MetaNetX MNXR103766

24. MAR01129, EC 1.1.1.1
   20-OH-LTB4 + NAD+ <=> 20-oxo-LTB4 + H+ + NADH  (cytosol)
   Genes: ADHFE1 or ADH6 or ADH1A or ADH7 or ADH1B or ADH5 or ADH4 or ADH1C
   Evidence: PMID 9862787, 11368003, 9799565
   MetaNetX MNXR103765

25. MAR01248, EC 6.2.1.3
   20-COOH-LTB4 + ATP + CoA => 20-CoA-20-oxo-LTB4 + AMP + PPi  (cytosol)
   Genes: ACSL4 or ACSBG1 or ACSL3 or ACSBG2 or SLC27A2 or ACSL1 or ACSL6 or ACSL5 or MEIKIN
   Evidence: PMID 9784915
   MetaNetX MNXR103965 Closed in the default model.

26. MAR01263, EC 6.2.1.3
   10,11-dihydro-LTB4-CoA + AMP + PPi <=> 10,11-dihydro-LTB4 + ATP + CoA  (cytosol)
   Genes: ACSL4 or ACSBG1 or ACSL3 or ACSBG2 or SLC27A2 or ACSL1 or ACSL6 or ACSL5 or MEIKIN
   Evidence: PMID 9784915
   MetaNetX MNXR103910

27. MAR01285
   10,11-dihydro-12-epi-LTB4 <=> 10,11-dihydro-LTB4  (cytosol)
   Evidence: PMID 9862787, 8244977
   MetaNetX MNXR103899

28. MAR01126, EC 1.14.13.30
   H+ + leukotriene B4 + NADPH + O2 => 20-OH-LTB4 + H2O + NADP+  (cytosol)
   Genes: CYP4F11 or CYP4F22 or CYP4F2 or CYP4F8 or CYP4F3
   KEGG R03866; MetaNetX MNXR108486

29. MAR01137, EC 1.14.13.30
   20-OH-LTB4 + H+ + NADPH + O2 => 20-dihydroxy-LTB4 + H2O + NADP+  (cytosol)
   Genes: CYP4F11 or CYP4F22 or CYP4F2 or CYP4F8 or CYP4F3
   Evidence: PMID 9799565, 9862787, 11368003
   KEGG R03866; MetaNetX MNXR103768

30. MAR01139, EC 1.14.13.30
   20-dihydroxy-LTB4 + H+ + NADPH + O2 => 20-trihydroxy-LTB4 + H2O + NADP+  (cytosol)
   Genes: CYP4F11 or CYP4F22 or CYP4F2 or CYP4F8 or CYP4F3
   Evidence: PMID 9799565, 9862787, 11368003
   MetaNetX MNXR103769

31. MAR01081, EC 4.4.1.20
   GSH + leukotriene A4 => leukotriene C4  (cytosol)
   Genes: LTC4S
   Evidence: PMID 8052639, 7937884
   Rhea 17619, 17617; KEGG R03059; MetaNetX MNXR101248 Closed in the default model.

32. MAR04796, EC 2.3.2.2
   H2O + leukotriene C4 => glutamate + LTD4  (cytosol)
   Genes: GGT5 or GGT1 or GGTLC2 or GGT7 or GGT2P or GGT6 or GGTLC3
   Evidence: PMID 1968061
   KEGG R09875; MetaNetX MNXR100134, MNXR108487 Closed in the default model.

33. MAR01092
   H2O + leukotriene A4 => 12-epi-LTB4  (cytosol)

34. MAR01096, EC 1.13.11.31, 1.13.11.34
   H+ + leukotriene A4 + NADPH + O2 => 5,6-epoxytetraene + H2O + NADP+  (nucleus)
   Genes: ALOX5 or ALOX12
   Evidence: PMID 10224163, 9870464, 11323741
   MetaNetX MNXR103781 Closed in the default model.

35. MAR01098, EC 1.1.1.-
   13,14-dihydro-15-oxo-lipoxin A4 + NADP+ <=> 15-oxo-lipoxin A4 + H+ + NADPH  (cytosol)
   Genes: HSD17B14 or HSD3B7 or DHRS2 or HTATIP2 or RDH10 or MDH1B or RDH12 or CBR4 or CTBP1 or RDH13 or BDH2 or HSD11B1L or SDR9C7 or SDR16C5 or HSD11B2 or SDR42E2 or SDR42E1 or WWOX or AKR1C1 or ADH5 or AKR1B10 or HSD17B11 or AKR1C4 or HSD17B8 or AKR1B15 or RDH14
   Evidence: PMID 10837478
   MetaNetX MNXR103587

36. MAR01097, EC 1.1.1.141
   15-oxo-lipoxin A4 + H+ + NADH <=> lipoxin A4 + NAD+  (cytosol)
   Genes: HPGD

37. MAR01099, EC 1.1.1.141
   13,14-dihydro-15-oxo-lipoxin A4 + H+ + NADPH <=> 13,14-dihydro-lipoxin A4 + NADP+  (cytosol)
   Genes: HPGD

38. MAR01101, EC 1.1.1.184
   leukotriene B4 + NAD+ => 12-keto-LTB4 + H+ + NADH  (mitochondria)
   Genes: DHRS4 or CBR1 or CBR3
   Evidence: PMID 9862787, 11368003, 9799565
   KEGG R03863; MetaNetX MNXR103764, MNXR108484

39. MAR01120, EC 2.5.1.18
   12-keto-LTB4 + GSH <=> 12-oxo-c-LTB3  (mitochondria)
   Genes: MGST1 or GSTO2 or GSTP1 or MGST2 or GSTT2 or GSTZ1 or GSTT2B or GSTM1 or GSTM5 or GSTM3 or MGST3 or PTGES or GSTO1 or HPGDS or GSTM4 or GSTA4 or GSTA3 or GSTA5 or GSTK1 or GSTM2 or GSTA1 or GSTA2
   Evidence: PMID 8244977
   MetaNetX MNXR103551

40. MAR01124, EC 1.1.1.184
   10,11-dihydro-12R-hydroxy-LTC4 + NADP+ <=> 12-oxo-c-LTB3 + H+ + NADPH  (mitochondria)
   Genes: DHRS4 or CBR1 or CBR3
   Evidence: PMID 8244977
   MetaNetX MNXR103552

41. MAR01229, EC 1.3.1.-
   12-keto-LTB4 + H+ + NADH => 10,11-dihydro-12-oxo-LTB4 + NAD+  (mitochondria)
   Genes: PTGR1 or HSD17B12 or TECRL
   Evidence: PMID 9862787, 8244977
   MetaNetX MNXR103898 Closed in the default model.

42. MAR01232, EC 1.1.1.184
   10,11-dihydro-12-oxo-LTB4 + H+ + NADPH => 10,11-dihydro-LTB4 + NADP+  (mitochondria)
   Genes: DHRS4 or CBR1 or CBR3
   Evidence: PMID 9862787, 8244977
   MetaNetX MNXR103901 Closed in the default model.

43. MAR01102, EC 1.1.1.184
   leukotriene B4 + NADP+ => 12-keto-LTB4 + H+ + NADPH  (mitochondria)
   Genes: DHRS4 or CBR1 or CBR3
   Evidence: PMID 7929234, 1326548
   KEGG R03864; MetaNetX MNXR103916, MNXR108485 Closed in the default model.

44. MAR01103, EC 1.1.1.184
   leukotriene B4 + NAD+ => 12-keto-LTB4 + H+ + NADH  (endoplasmic reticulum)
   Genes: DHRS4 or CBR1 or CBR3
   Evidence: PMID 9862787, 11368003, 9799565
   KEGG R03863; MetaNetX MNXR103764, MNXR108484

45. MAR01108, EC 1.14.13.30
   12-keto-LTB4 + H+ + NADPH + O2 => 12-oxo-20-hydroxy-LTB4 + H2O + NADP+  (endoplasmic reticulum)
   Genes: CYP4F11 or CYP4F22 or CYP4F2 or CYP4F8 or CYP4F3
   Evidence: PMID 9799565, 9862787, 11368003
   MetaNetX MNXR103772

46. MAR01110, EC 1.14.13.30
   12-oxo-20-hydroxy-LTB4 + H+ + NADPH + O2 => 12-oxo-20-dihydroxy-LTB4 + H2O + NADP+  (endoplasmic reticulum)
   Genes: CYP4F11 or CYP4F22 or CYP4F2 or CYP4F8 or CYP4F3
   Evidence: PMID 9799565, 9862787, 11368003
   MetaNetX MNXR103773

47. MAR01112, EC 1.14.13.30
   12-oxo-20-dihydroxy-LTB4 + H+ + NADPH + O2 => 12-oxo-20-trihydroxy-LTB4 + H2O + NADP+  (endoplasmic reticulum)
   Genes: CYP4F11 or CYP4F22 or CYP4F2 or CYP4F8 or CYP4F3
   Evidence: PMID 9799565, 9862787, 11368003
   MetaNetX MNXR103774

48. MAR01115
   12-oxo-20-carboxy-LTB4 + H+ + H2O <=> 12-oxo-20-trihydroxy-LTB4  (endoplasmic reticulum)
   Evidence: PMID 9799565, 9862787, 11368003

49. MAR01121, EC 2.5.1.18
   12-keto-LTB4 + GSH <=> 12-oxo-c-LTB3  (endoplasmic reticulum)
   Genes: MGST1 or GSTO2 or GSTP1 or MGST2 or GSTT2 or GSTZ1 or GSTT2B or GSTM1 or GSTM5 or GSTM3 or MGST3 or PTGES or GSTO1 or HPGDS or GSTM4 or GSTA4 or GSTA3 or GSTA5 or GSTK1 or GSTM2 or GSTA1 or GSTA2
   Evidence: PMID 8244977
   MetaNetX MNXR103551

50. MAR01105, EC 1.1.1.184
   leukotriene B4 + NADP+ => 12-keto-LTB4 + H+ + NADPH  (peroxisome)
   Genes: DHRS4 or CBR1 or CBR3
   Evidence: PMID 7929234, 1326548
   KEGG R03864; MetaNetX MNXR103916, MNXR108485

51. MAR01122, EC 2.5.1.18
   12-keto-LTB4 + GSH <=> 12-oxo-c-LTB3  (peroxisome)
   Genes: MGST1 or GSTO2 or GSTP1 or MGST2 or GSTT2 or GSTZ1 or GSTT2B or GSTM1 or GSTM5 or GSTM3 or MGST3 or PTGES or GSTO1 or HPGDS or GSTM4 or GSTA4 or GSTA3 or GSTA5 or GSTK1 or GSTM2 or GSTA1 or GSTA2
   Evidence: PMID 8244977
   MetaNetX MNXR103551

52. MAR01125, EC 1.1.1.184
   10,11-dihydro-12R-hydroxy-LTC4 + NADP+ <=> 12-oxo-c-LTB3 + H+ + NADPH  (peroxisome)
   Genes: DHRS4 or CBR1 or CBR3
   Evidence: PMID 8244977
   MetaNetX MNXR103552

53. MAR01230, EC 1.3.1.-
   12-keto-LTB4 + H+ + NADH => 10,11-dihydro-12-oxo-LTB4 + NAD+  (peroxisome)
   Genes: PTGR1 or HSD17B12 or TECRL
   Evidence: PMID 9862787, 8244977
   MetaNetX MNXR103898

54. MAR01233, EC 1.1.1.184
   10,11-dihydro-12-oxo-LTB4 + H+ + NADPH => 10,11-dihydro-LTB4 + NADP+  (peroxisome)
   Genes: DHRS4 or CBR1 or CBR3
   Evidence: PMID 9862787, 8244977
   MetaNetX MNXR103901 Closed in the default model.

55. MAR01282, EC 1.1.1.184
   10,11-dihydro-12-epi-LTB4 + NADP+ <=> 10,11-dihydro-12-oxo-LTB4 + H+ + NADPH  (peroxisome)
   Genes: DHRS4 or CBR1 or CBR3

56. MAR01106, EC 1.1.1.184
   leukotriene B4 + NAD+ => 12-keto-LTB4 + H+ + NADH  (peroxisome)
   Genes: DHRS4 or CBR1 or CBR3
   Evidence: PMID 9862787, 11368003, 9799565
   KEGG R03863; MetaNetX MNXR103764, MNXR108484 Closed in the default model.

57. MAR01116, EC 1.1.1.184
   12-oxo-10,11-dihydro-20-COOH-LTB4 + NADP+ <=> 12-oxo-20-carboxy-LTB4 + H+ + NADPH  (cytosol)
   Genes: DHRS4 or CBR1 or CBR3
   Evidence: PMID 8244977, 9862787
   MetaNetX MNXR103986

58. MAR01117, EC 1.1.1.184
   12-oxo-10,11-dihydro-20-COOH-LTB4 + NADP+ <=> 12-oxo-20-carboxy-LTB4 + H+ + NADPH  (endoplasmic reticulum)
   Genes: DHRS4 or CBR1 or CBR3
   Evidence: PMID 8244977, 9862787
   MetaNetX MNXR103986

59. MAR01127, EC 1.14.13.30
   H+ + leukotriene B4 + NADPH + O2 => 20-OH-LTB4 + H2O + NADP+  (mitochondria)
   Genes: CYP4F11 or CYP4F22 or CYP4F2 or CYP4F8 or CYP4F3
   KEGG R03866; MetaNetX MNXR108486

60. MAR01130, EC 1.1.1.1
   20-OH-LTB4 + NAD+ <=> 20-oxo-LTB4 + H+ + NADH  (mitochondria)
   Genes: ADHFE1 or ADH6 or ADH1A or ADH7 or ADH1B or ADH5 or ADH4 or ADH1C
   Evidence: PMID 9862787, 11368003, 9799565
   MetaNetX MNXR103765

61. MAR01133, EC 1.2.1.3
   20-COOH-LTB4 + 2 H+ + NADH <=> 20-oxo-LTB4 + H2O + NAD+  (mitochondria)
   Genes: ALDH3A2 or ALDH2 or ALDH1B1 or ALDH9A1 or ALDH7A1
   Evidence: PMID 9799565, 9862787, 11368003
   MetaNetX MNXR103766

62. MAR01128, EC 1.14.13.30
   H+ + leukotriene B4 + NADPH + O2 => 20-OH-LTB4 + H2O + NADP+  (endoplasmic reticulum)
   Genes: CYP4F11 or CYP4F22 or CYP4F2 or CYP4F8 or CYP4F3
   KEGG R03866; MetaNetX MNXR108486 Closed in the default model.

63. MAR01131, EC 1.1.1.1
   20-OH-LTB4 + NAD+ => 20-oxo-LTB4 + H+ + NADH  (endoplasmic reticulum)
   Genes: ADHFE1 or ADH6 or ADH1A or ADH7 or ADH1B or ADH5 or ADH4 or ADH1C
   Evidence: PMID 9862787, 11368003, 9799565
   MetaNetX MNXR103765 Closed in the default model.

64. MAR01138, EC 1.14.13.30
   20-OH-LTB4 + H+ + NADPH + O2 => 20-dihydroxy-LTB4 + H2O + NADP+  (endoplasmic reticulum)
   Genes: CYP4F11 or CYP4F22 or CYP4F2 or CYP4F8 or CYP4F3
   Evidence: PMID 9799565, 9862787, 11368003
   KEGG R03866; MetaNetX MNXR103768 Closed in the default model.

65. MAR01136
   20-dihydroxy-LTB4 => 20-oxo-LTB4 + H2O  (endoplasmic reticulum)
   Evidence: PMID 9799565, 9862787, 11368003
   MetaNetX MNXR103771 Closed in the default model.

66. MAR01140, EC 1.14.13.30
   20-dihydroxy-LTB4 + H+ + NADPH + O2 => 20-trihydroxy-LTB4 + H2O + NADP+  (endoplasmic reticulum)
   Genes: CYP4F11 or CYP4F22 or CYP4F2 or CYP4F8 or CYP4F3
   Evidence: PMID 9799565, 9862787, 11368003
   MetaNetX MNXR103769 Closed in the default model.

67. MAR01134, EC 1.2.1.3
   20-COOH-LTB4 + 2 H+ + NADH => 20-oxo-LTB4 + H2O + NAD+  (endoplasmic reticulum)
   Genes: ALDH3A2 or ALDH2 or ALDH1B1 or ALDH9A1 or ALDH7A1
   Evidence: PMID 9799565, 9862787, 11368003
   MetaNetX MNXR103766 Closed in the default model.

68. MAR01142
   20-COOH-LTB4 + H+ + H2O => 20-trihydroxy-LTB4  (endoplasmic reticulum)
   Evidence: PMID 9799565, 9862787, 11368003
   MetaNetX MNXR103770 Closed in the default model.

69. MAR01146, EC 1.1.1.184
   5-oxo-6-trans-LTB4 + H+ + NADPH <=> 6-trans-LTB4 + NADP+  (cytosol)
   Genes: DHRS4 or CBR1 or CBR3
   Evidence: PMID 9694844
   MetaNetX MNXR103868

70. MAR01147, EC 1.1.1.184
   5-oxo-6-trans-LTB4 + H+ + NADPH <=> 6-trans-LTB4 + NADP+  (mitochondria)
   Genes: DHRS4 or CBR1 or CBR3
   Evidence: PMID 9694844
   MetaNetX MNXR103869

71. MAR01148, EC 1.1.1.184
   5-oxo-6-trans-LTB4 + H+ + NADPH <=> 6-trans-LTB4 + NADP+  (peroxisome)
   Genes: DHRS4 or CBR1 or CBR3
   Evidence: PMID 9694844
   MetaNetX MNXR103869

72. MAR01149
   5-oxo-6-trans-LTB4 + H+ + NADPH <=> 6,7-dihydro-5-oxo-LTB4 + NADP+  (cytosol)
   Genes: CYP3A43 or CYP2D6 or CYP3A5 or CYP2C18 or CYP2E1 or CYP2J2 or CYP19A1 or CYP1B1 or CYP2C9 or CYP2C8 or CYP1A1 or CYP1A2 or CYP4B1 or CYP2U1 or CYP3A4 or CYP3A7 or CYP2S1 or CYP4F11 or CYP4Z1 or CYP4F12 or CYP4X1 or CYP4F8 or CYP2B6 or CYP2F1 or CYP2A13 or CYP2A7 or CYP2A6 or CYP3A7-CYP3A51P
   MetaNetX MNXR103870

73. MAR01153, EC 1.14.14.1
   6,7-dihydro-5-oxo-LTB4 + H+ + NADPH <=> 6,7-dihydro-LTB4 + NADP+  (cytosol)
   Genes: CYP3A43 or CYP2D6 or CYP3A5 or CYP2C18 or CYP2E1 or CYP2J2 or CYP19A1 or CYP1B1 or CYP2C9 or CYP2C8 or CYP1A1 or CYP1A2 or CYP4B1 or CYP2U1 or CYP3A4 or CYP3A7 or CYP2C19 or CYP2S1 or CYP4F11 or CYP4Z1 or CYP4F12 or CYP4X1 or CYP4F8 or CYP2B6 or CYP2F1 or CYP2A13 or CYP2A7 or CYP2A6 or CYP3A7-CYP3A51P
   Evidence: PMID 9694844
   MetaNetX MNXR103871

74. MAR01157, EC 6.2.1.3
   5-oxo-12(R)-hydroxy-eicosa-(8E,10E,14Z)-trienoyl-CoA + AMP + PPi <=> 6,7-dihydro-5-oxo-LTB4 + ATP + CoA  (cytosol)
   Genes: ACSL4 or ACSBG1 or ACSL3 or ACSBG2 or SLC27A2 or ACSL1 or ACSL6 or ACSL5 or MEIKIN
   Evidence: PMID 9784915
   MetaNetX MNXR103873

75. MAR01150
   5-oxo-6-trans-LTB4 + H+ + NADPH <=> 6,7-dihydro-5-oxo-LTB4 + NADP+  (mitochondria)
   Genes: CYP3A43 or CYP2D6 or CYP3A5 or CYP2C18 or CYP2E1 or CYP2J2 or CYP19A1 or CYP1B1 or CYP2C9 or CYP2C8 or CYP1A1 or CYP1A2 or CYP4B1 or CYP2U1 or CYP3A4 or CYP3A7 or CYP2S1 or CYP4F11 or CYP4Z1 or CYP4F12 or CYP4X1 or CYP4F8 or CYP2B6 or CYP2F1 or CYP2A13 or CYP2A7 or CYP2A6 or CYP3A7-CYP3A51P
   MetaNetX MNXR103870

76. MAR01154, EC 1.14.14.1
   6,7-dihydro-5-oxo-LTB4 + H+ + NADPH <=> 6,7-dihydro-LTB4 + NADP+  (mitochondria)
   Genes: CYP3A43 or CYP2D6 or CYP3A5 or CYP2C18 or CYP2E1 or CYP2J2 or CYP19A1 or CYP1B1 or CYP2C9 or CYP2C8 or CYP1A1 or CYP1A2 or CYP4B1 or CYP2U1 or CYP3A4 or CYP3A7 or CYP2C19 or CYP2S1 or CYP4F11 or CYP4Z1 or CYP4F12 or CYP4X1 or CYP4F8 or CYP2B6 or CYP2F1 or CYP2A13 or CYP2A7 or CYP2A6 or CYP3A7-CYP3A51P
   Evidence: PMID 9694844

77. MAR01151
   5-oxo-6-trans-LTB4 + H+ + NADPH <=> 6,7-dihydro-5-oxo-LTB4 + NADP+  (endoplasmic reticulum)
   Genes: CYP3A43 or CYP2D6 or CYP3A5 or CYP2C18 or CYP2E1 or CYP2J2 or CYP19A1 or CYP1B1 or CYP2C9 or CYP2C8 or CYP1A1 or CYP1A2 or CYP4B1 or CYP2U1 or CYP3A4 or CYP3A7 or CYP2S1 or CYP4F11 or CYP4Z1 or CYP4F12 or CYP4X1 or CYP4F8 or CYP2B6 or CYP2F1 or CYP2A13 or CYP2A7 or CYP2A6 or CYP3A7-CYP3A51P
   MetaNetX MNXR103870

78. MAR01155, EC 1.14.14.1
   6,7-dihydro-5-oxo-LTB4 + H+ + NADPH <=> 6,7-dihydro-LTB4 + NADP+  (endoplasmic reticulum)
   Genes: CYP3A43 or CYP2D6 or CYP3A5 or CYP2C18 or CYP2E1 or CYP2J2 or CYP19A1 or CYP1B1 or CYP2C9 or CYP2C8 or CYP1A1 or CYP1A2 or CYP4B1 or CYP2U1 or CYP3A4 or CYP3A7 or CYP2C19 or CYP2S1 or CYP4F11 or CYP4Z1 or CYP4F12 or CYP4X1 or CYP4F8 or CYP2B6 or CYP2F1 or CYP2A13 or CYP2A7 or CYP2A6 or CYP3A7-CYP3A51P
   Evidence: PMID 9694844
   MetaNetX MNXR103871

79. MAR01159, EC 6.2.1.3
   5-oxo-12(R)-hydroxy-eicosa-(8E,10E,14Z)-trienoyl-CoA + AMP + PPi <=> 6,7-dihydro-5-oxo-LTB4 + ATP + CoA  (endoplasmic reticulum)
   Genes: ACSL4 or ACSBG1 or ACSL3 or ACSBG2 or SLC27A2 or ACSL1 or ACSL6 or ACSL5 or MEIKIN
   Evidence: PMID 9784915
   MetaNetX MNXR103874

80. MAR01152
   5-oxo-6-trans-LTB4 + H+ + NADPH <=> 6,7-dihydro-5-oxo-LTB4 + NADP+  (peroxisome)
   Genes: CYP3A43 or CYP2D6 or CYP3A5 or CYP2C18 or CYP2E1 or CYP2J2 or CYP19A1 or CYP1B1 or CYP2C9 or CYP2C8 or CYP1A1 or CYP1A2 or CYP4B1 or CYP2U1 or CYP3A4 or CYP3A7 or CYP2S1 or CYP4F11 or CYP4Z1 or CYP4F12 or CYP4X1 or CYP4F8 or CYP2B6 or CYP2F1 or CYP2A13 or CYP2A7 or CYP2A6 or CYP3A7-CYP3A51P
   MetaNetX MNXR103870

81. MAR01156, EC 1.14.14.1
   6,7-dihydro-5-oxo-LTB4 + H+ + NADPH <=> 6,7-dihydro-LTB4 + NADP+  (peroxisome)
   Genes: CYP3A43 or CYP2D6 or CYP3A5 or CYP2C18 or CYP2E1 or CYP2J2 or CYP19A1 or CYP1B1 or CYP2C9 or CYP2C8 or CYP1A1 or CYP1A2 or CYP4B1 or CYP2U1 or CYP3A4 or CYP3A7 or CYP2C19 or CYP2S1 or CYP4F11 or CYP4Z1 or CYP4F12 or CYP4X1 or CYP4F8 or CYP2B6 or CYP2F1 or CYP2A13 or CYP2A7 or CYP2A6 or CYP3A7-CYP3A51P
   Evidence: PMID 9694844

82. MAR01158, EC 6.2.1.3
   5-oxo-12(R)-hydroxy-eicosa-(8E,10E,14Z)-trienoyl-CoA + AMP + PPi => 6,7-dihydro-5-oxo-LTB4 + ATP + CoA  (mitochondria)
   Genes: ACSL4 or ACSBG1 or ACSL3 or ACSBG2 or SLC27A2 or ACSL1 or ACSL6 or ACSL5 or MEIKIN
   Evidence: PMID 9784915
   MetaNetX MNXR103874 Closed in the default model.